L-Ara4N (4-Amino-4-deoxy-L-arabinose) modification of lipid A (SMP0690883)

Organism: Bacillus subtilis
Category: Metabolite Pathway / Metabolic
Propagated by homology from SMP0002065

Description:
UDP-glucuronic acid compound undergoes a NAD dependent reaction through a bifunctional polymyxin resistance protein to produce UDP-Beta-L-threo-pentapyranos-4-ulose. This compound then reacts with L-glutamic acid through a UDP-4-amino-4-deoxy-L-arabinose--oxoglutarate aminotransferase to produce an oxoglutaric acid and UDP-4-amino-4-deoxy-beta-L-arabinopyranose The latter compound interacts with a N10-formyl-tetrahydrofolate through a bifunctional polymyxin resistance protein ArnA, resulting in a tetrahydrofolate, a hydrogen ion and a UDP-4-deoxy-4-formamido-beta-L-arabinopyranose, which in turn reacts with a product of the methylerythritol phosphate and polysoprenoid biosynthesis pathway, di-trans,octa-cis-undecaprenyl phosphate to produce a 4-deoxy-4-formamido-alpha-L-arabinopyranosyl ditrans, octacis-undecaprenyl phosphate. The compound 4-deoxy-4-formamido-alpha-L-arabinopyranosyl ditrans, octacis-undecaprenyl phosphate hypothetically reacts with water and results in the release of a formic acid and 4-amino-4-deoxy-α-L-arabinopyranosyl ditrans,octacis-undecaprenyl phosphate which in turn reacts with a KDO2-lipid A through a 4-amino-4-deoxy-L-arabinose transferase resulting in the release of a di-trans,octa-cis-undecaprenyl phosphate and a L-Ara4N-modified KDO2-Lipid A